Peptide metabolism in Bacteroides ovatus ATCC 8483
Subsystem of Bacteroides ovatus ATCC 8483 (Tharos-ux/miscoto_tp), a genome-scale metabolic model of Bacteroides ovatus ATCC 8483. It holds 18 reactions and 4 genes.

1. Hydrolysis of L-alanyl-L-aspartate (ALAASP1c), EC 3.4.11.23
   H2O + L-alanyl-L-aspartate <-> L-aspartate(1-) + L-alanine  (cytosol)
   Genes: 0000000.0.peg.3713 or 0000000.0.peg.4102 or 0000000.0.peg.42 or 0000000.0.peg.648

2. Hydrolysis of L-alanyl-L-glutamine (ALAGLN1c), EC 3.4.11.23
   H2O + L-alanyl-L-glutamine <-> L-glutamine + L-alanine  (cytosol)
   Genes: 0000000.0.peg.3713 or 0000000.0.peg.4102 or 0000000.0.peg.42 or 0000000.0.peg.648

3. Hydrolysis of L-alanyl-L-glutamate (ALAGLU1c), EC 3.4.11.23
   H2O + L-alanyl-L-glutamate <-> L-glutamate(1-) + L-alanine  (cytosol)
   Genes: 0000000.0.peg.3713 or 0000000.0.peg.4102 or 0000000.0.peg.42 or 0000000.0.peg.648

4. Hydrolysis of L-alanylglycine (ALAGLY1c), EC 3.4.11.23
   H2O + L-alanylglycine <-> L-alanine + Glycine  (cytosol)
   Genes: 0000000.0.peg.3713 or 0000000.0.peg.4102 or 0000000.0.peg.42 or 0000000.0.peg.648

5. Hydrolysis of L-alanyl-L-histidine (ALAHIS1c), EC 3.4.11.23
   H2O + L-alanyl-L-histidine <-> L-alanine + L-histidine  (cytosol)
   Genes: 0000000.0.peg.3713 or 0000000.0.peg.4102 or 0000000.0.peg.42 or 0000000.0.peg.648

6. Hydrolysis of L-alanyl-L-leucine (ALALEU1c), EC 3.4.11.23
   H2O + L-alanyl-L-leucine <-> L-alanine + L-leucine  (cytosol)
   Genes: 0000000.0.peg.3713 or 0000000.0.peg.4102 or 0000000.0.peg.42 or 0000000.0.peg.648

7. Hydrolysis of L-alanyl-L-threonine (ALATHR1c), EC 3.4.11.23
   H2O + L-alanyl-L-threonine <-> L-alanine + L-threonine  (cytosol)
   Genes: 0000000.0.peg.3713 or 0000000.0.peg.4102 or 0000000.0.peg.42 or 0000000.0.peg.648

8. Hydrolysis of L-methionyl-L-alanine (METALA1c), EC 3.4.11.23
   H2O + L-methionyl-L-alanine <-> L-alanine + L-methionine  (cytosol)
   Genes: 0000000.0.peg.3713 or 0000000.0.peg.4102 or 0000000.0.peg.42 or 0000000.0.peg.648

9. Hydrolysis of Glycyl-L-methionine (GLYMET1c), EC 3.4.11.23
   H2O + Glycyl-L-methionine <-> Glycine + L-methionine  (cytosol)
   Genes: 0000000.0.peg.3713 or 0000000.0.peg.4102 or 0000000.0.peg.42 or 0000000.0.peg.648

10. Hydrolysis of Glycyl-L-asparagine (GLYASN1c), EC 3.4.11.23
   H2O + Glycyl-L-asparagine <-> Glycine + L-asparagine  (cytosol)
   Genes: 0000000.0.peg.3713 or 0000000.0.peg.4102 or 0000000.0.peg.42 or 0000000.0.peg.648

11. Hydrolysis of Glycyl-L-aspartate (GLYASP1c), EC 3.4.11.23
   H2O + Glycyl-L-aspartate <-> L-aspartate(1-) + Glycine  (cytosol)
   Genes: 0000000.0.peg.3713 or 0000000.0.peg.4102 or 0000000.0.peg.42 or 0000000.0.peg.648

12. Hydrolysis of Glycyl-L-glutamine (GLYGLN1c), EC 3.4.11.23
   H2O + Glycyl-L-glutamine <-> L-glutamine + Glycine  (cytosol)
   Genes: 0000000.0.peg.3713 or 0000000.0.peg.4102 or 0000000.0.peg.42 or 0000000.0.peg.648

13. Hydrolysis of Glycyl-L-glutamate (GLYGLU1c), EC 3.4.11.23
   H2O + Glycyl-L-glutamate <-> L-glutamate(1-) + Glycine  (cytosol)
   Genes: 0000000.0.peg.3713 or 0000000.0.peg.4102 or 0000000.0.peg.42 or 0000000.0.peg.648

14. hydrolysis of Glycylleucine in the small intestine for cellular uptake (GLYLEUHYDROc), EC 3.4.11.2
   H2O + Glycylleucine <-> Glycine + L-leucine  (cytosol)
   Genes: 0000000.0.peg.3713 or 0000000.0.peg.4102 or 0000000.0.peg.42 or 0000000.0.peg.648

15. hydrolysis of glycylphenylalanine (GLYPHEHYc), EC 3.4.11.2, 3.4.13
   H2O + Glycylphenylalanine <-> Glycine + L-phenylalanine  (cytosol)
   Genes: 0000000.0.peg.3713 or 0000000.0.peg.4102 or 0000000.0.peg.42 or 0000000.0.peg.648

16. hydrolysis of Prolylglycine in the small intestine for cellular uptake (GLYPROPRO1c), EC 3.4.13.18
   H2O + Glycylproline <-> Glycine + L-proline  (cytosol)
   Genes: 0000000.0.peg.3713 or 0000000.0.peg.4102 or 0000000.0.peg.42 or 0000000.0.peg.648

17. Hydrolysis of Glycyl-L-tyrosine (GLYTYR1c), EC 3.4.11.23
   H2O + Glycyl-L-tyrosine <-> Glycine + L-tyrosine  (cytosol)
   Genes: 0000000.0.peg.3713 or 0000000.0.peg.4102 or 0000000.0.peg.42 or 0000000.0.peg.648

18. Gly-Cys aminopeptidase (AMPTASEGC)
   H2O + Gly-Cys -> Glycine + L-cysteine  (cytosol)
   Genes: 0000000.0.peg.3713 or 0000000.0.peg.4102 or 0000000.0.peg.42 or 0000000.0.peg.648

Genes: 0000000.0.peg.3713, 0000000.0.peg.4102, 0000000.0.peg.42, 0000000.0.peg.648